epoxysqualene biosynthesis in an organism or community that the file does not name
Subsystem of MAGs_co_1366 (ParkinsonLab/ChickenGIT_modeling), a genome-scale metabolic model of an organism or community that the file does not name. It holds 3 reactions and 1 gene.

reaction | equation | compartment | EC | gene rule | PMID
rxn00498_c0: Farnesyl-diphosphate:farnesyl-diphosphate farnesyltransferase | 2 Farnesyldiphosphate => PPi + H+ + Presqualene diphosphate | cytosol | 2.5.1.21 | MAGs_co_1366_fna68_6174_7016 | -
rxn02062_c0: presqualene-diphosphate diphosphate-lyase (reducing, squalene-forming) | NADPH + Presqualene diphosphate => PPi + NADP + Supraene | cytosol | 2.5.1.21 | MAGs_co_1366_fna68_6174_7016 | -
rxn04147_c0: Squalene synthase | NADPH + 2 Farnesyldiphosphate => 2 PPi + H+ + NADP + Supraene | cytosol | 2.5.1.21 | MAGs_co_1366_fna68_6174_7016 | -